ethylene glycol biosynthesis (engineered) in an organism or community that the file does not name
Subsystem of filtered-Reactions.tbl (DriesClose/Validation-PaRMMoSaHN), a genome-scale metabolic model of an organism or community that the file does not name. It holds 5 reactions and 5 genes.

1. Ethanol:NADP+ oxidoreductase, EC 1.1.1.2
   NADP + Ethanol <-> H+ + NADPH + Acetaldehyde  (cytosol)
   Genes: NOEMGP_01005 or NOEMGP_01010 or NOEMGP_06640
   KEGG R00746; MetaNetX MNXR95726

2. Glycerol:NADP+ oxidoreductase, EC 1.1.1.2
   NADP + Glycerol <-> H+ + NADPH + D-Glyceraldehyde  (cytosol)
   Genes: NOEMGP_01005 or NOEMGP_01010 or NOEMGP_06640
   KEGG R01041; MetaNetX MNXR95711

3. D-Xylonate hydro-lyase, EC 4.2.1.82
   D-Xylonate -> H2O + 2-Dehydro-3-deoxy-D-xylonate  (cytosol)
   Genes: NOEMGP_08400 or NOEMGP_12845
   KEGG R02429; MetaNetX MNXR107501

4. indole-3-ethanol:NADP+ oxidoreductase, EC 1.1.1.2
   NADP + Tryptophol <-> H+ + NADPH + Indoleacetaldehyde  (cytosol)
   Genes: NOEMGP_01005 or NOEMGP_01010 or NOEMGP_06640
   KEGG R02680; MetaNetX MNXR107662

5. 6-Hydroxyhexanoate:NADP+ oxidoreductase, EC 1.1.1.2
   NADP + 6-Hydroxyhexanoate <-> H+ + NADPH + 6-Oxohexanoate  (cytosol)
   Genes: NOEMGP_01005 or NOEMGP_01010 or NOEMGP_06640
   KEGG R05231; MetaNetX MNXR109407